A KEGG organism pathway
Organism: Mycobacterium marinum E11 (Prokaryotes > Bacteria > Actinomycetota > Mycobacterium)
Genes are placed on KEGG's reference pathway by orthology. The organism may not use every step.
Only part of this genome's gene assignments is listed here.

Interactions and regulation (reference wiring, genes placed by orthology):
  iscS activates sseA/cysA2/MMARE11_28390 [TST].
  cfp10A/moaD2 binds moeB1.
  cfp10A/moaD2 activates moaE2.
  iscS activates moeB1.

Genes:
  trmU (MMARE11_16110): tRNA-uridine 2-sulfurtransferase [K00566; EC 2.8.1.13]
  sseA (MMARE11_12210): thiosulfate sulfurtransferase SseA [K01011; EC 2.8.1.1, 2.8.1.2]
  MMARE11_28390: thiosulfate sulfotransferase [K01011; EC 2.8.1.1, 2.8.1.2]
  cysA2 (MMARE11_46760): thiosulfate sulfurtransferase, CysA2 [K01011; EC 2.8.1.1, 2.8.1.2]
  thiS (MMARE11_06680): sulfur carrier protein [K03154]
  moaE2 (MMARE11_44910): molybdopterin synthase catalytic subunit [K03635; EC 2.8.1.12]
  cfp10A (MMARE11_38730): sulfur-carrier protein [K03636]
  moaD2 (MMARE11_44890): sulfur-carrier protein [K03636]
  moaC2 (MMARE11_44930): cyclic pyranopterin monophosphate synthase [K03637; EC 4.6.1.17]
  moaA2 (MMARE11_44880): GTP 3',8-cyclase [K03639; EC 4.1.99.22]
  iscS (MMARE11_16100): cysteine desulfurase [K04487; EC 2.8.1.7]
  MMARE11_38740: conserved hypothetical protease [K21140; EC 3.13.1.6]
  moeB1 (MMARE11_13190): sulfur-carrier protein adenylyltransferase/sulfurtransferase [K21147; EC 2.7.7.80, 2.7.7.-, 2.8.1.11, 2.8.1.-]
  cysM (MMARE11_44530): [CysO sulfur-carrier protein]-thiocarboxylate-dependent cysteine synthase [K21148; EC 2.5.1.113]

Name of this pathway: Sulfur relay system - Mycobacterium marinum E11
KEGG pathway mmae04122
Class: Genetic Information Processing > Folding, sorting and degradation
